One subsystem of Path2Models BMID000000142599, a genome-scale metabolic model of Gluconacetobacter diazotrophicus (strain ATCC 49037 / DSM 5601 / PAl5): 20 reactions and 39 genes.
The model assigns no subsystems; reactions are grouped by the KEGG pathway of their KEGG reaction, so a group may be only a fragment of its pathway. Arrows are two-way because the pipeline did not curate directions.

- D-fructofuranose 1,6-bisphosphate(4-) <=> D-glyceraldehyde 3-phosphate + glycerone phosphate in the intracellular. D-fructose-1,6-bisphosphate D-glyceraldehyde-3-phosphate-lyase (glycerone-phosphate-forming) (EC 4.1.2.13), encoded by GDIA_RS07565 [Gdia_1516] or MetaCyc_GJPS_497_MONOMER or MetaCyc_GJPS_3892_MONOMER.
- H(+) + NADH(2-) + 3-phosphonato-D-glyceroyl phosphate(4-) <=> D-glyceraldehyde 3-phosphate + NAD(+) + phosphate in the intracellular. D-glyceraldehyde-3-phosphate:NAD+ oxidoreductase (phosphorylating) (EC 1.2.1.12, 1.2.1.13, 1.2.1.59), encoded by gap [Gdia_0519] or MetaCyc_GJPS_2342_MONOMER.
- glycerone phosphate <=> D-glyceraldehyde 3-phosphate in the intracellular. D-glyceraldehyde-3-phosphate aldose-ketose-isomerase (EC 5.3.1.1), encoded by tpiA [Gdia_0154] or MetaCyc_GJPS_1969_MONOMER.
- sedoheptulose 7-phosphate(2-) + D-glyceraldehyde 3-phosphate <=> D-xylulose 5-phosphate(2-) + D-ribose 5-phosphate in the intracellular. Sedoheptulose-7-phosphate:D-glyceraldehyde-3-phosphate glycolaldehyde transferase (EC 2.2.1.1), encoded by GDIA_RS02615 [Gdia_0518] or GDIA_RS11635 [Gdia_2307] or tkt [Gdia_2348] or MetaCyc_GJPS_248_MONOMER or MetaCyc_GJPS_292_MONOMER or MetaCyc_GJPS_2341_MONOMER or MetaCyc_GJPS_3060_MONOMER or MetaCyc_GJPS_3061_MONOMER.
- D-ribulose 5-phosphate(2-) <=> D-ribose 5-phosphate in the intracellular. D-ribose-5-phosphate aldose-ketose-isomerase (EC 5.3.1.20, 5.3.1.6), encoded by rpiA [Gdia_2355] or MetaCyc_GJPS_299_MONOMER.
- D-xylulose 5-phosphate(2-) <=> D-ribulose 5-phosphate(2-) in the intracellular. D-Ribulose-5-phosphate 3-epimerase (EC 5.1.3.1), encoded by rpe [Gdia_0626] or MetaCyc_GJPS_2423_MONOMER.
- D-xylulose 5-phosphate(2-) + D-erythrose 4-phosphate(2-) <=> D-glyceraldehyde 3-phosphate + beta-D-fructofuranose 6-phosphate(2-) in the intracellular. D-Fructose 6-phosphate:D-glyceraldehyde-3-phosphate glycolaldehyde transferase (EC 2.2.1.1), encoded by GDIA_RS02615 [Gdia_0518] or GDIA_RS11635 [Gdia_2307] or tkt [Gdia_2348] or MetaCyc_GJPS_248_MONOMER or MetaCyc_GJPS_292_MONOMER or MetaCyc_GJPS_2341_MONOMER or MetaCyc_GJPS_3060_MONOMER or MetaCyc_GJPS_3061_MONOMER.
- H2O + acetyl phosphate(2-) + D-glyceraldehyde 3-phosphate <=> D-xylulose 5-phosphate(2-) + phosphate in the intracellular. D-Xylulose 5-phosphate D-glyceraldehyde-3-phosphate-lyase (adding phosphate; acetyl-phosphate-forming) (EC 4.1.2.22, 4.1.2.9), encoded by GDIA_RS09170 [Gdia_1822] or MetaCyc_GJPS_1643_MONOMER.
- H(+) + 3-phosphonato-D-glyceroyl phosphate(4-) + NADPH <=> NADP(+) + D-glyceraldehyde 3-phosphate + phosphate in the intracellular. D-glyceraldehyde-3-phosphate:NADP+ oxidoreductase (phosphorylating) (EC 1.2.1.13, 1.2.1.59), encoded by gap [Gdia_0519] or MetaCyc_GJPS_2342_MONOMER.
- CO(2) + pyruvate + NADPH <=> NADP(+) + (S)-malate in the intracellular. (S)-Malate:NADP+ oxidoreductase(oxaloacetate-decarboxylating) (EC 1.1.1.38, 1.1.1.39, 1.1.1.40, 4.1.1.3), encoded by GDIA_RS09225 [Gdia_1833] or MetaCyc_GJPS_1654_MONOMER.
- NAD(+) + (S)-malate <=> NADH(2-) + CO(2) + pyruvate in the intracellular. (S)-malate:NAD+ oxidoreductase (decarboxylating) (EC 1.1.1.38, 1.1.1.39, 1.1.1.40, 4.1.1.3), encoded by GDIA_RS09225 [Gdia_1833] or MetaCyc_GJPS_1654_MONOMER.
- CO(2) + ADP + phosphoenolpyruvate <=> ATP + oxaloacetate in the intracellular. ATP:oxaloacetate carboxy-lyase (transphosphorylating;phosphoenolpyruvate-forming) (EC 4.1.1.49), encoded by pckA [Gdia_1393] or GDIA_RS16600 [Gdia_3306] or MetaCyc_GJPS_618_MONOMER or MetaCyc_GJPS_3115_MONOMER.
- oxaloacetate + L-glutamate <=> 2-oxoglutarate + L-aspartate(1-) in the intracellular. L-Aspartate:2-oxoglutarate aminotransferase (EC 2.6.1.1), encoded by GDIA_RS16275 [Gdia_3243] or GDIA_RS16280 [Gdia_3244] or MetaCyc_GJPS_615_MONOMER or MetaCyc_GJPS_3007_MONOMER or MetaCyc_GJPS_3179_MONOMER or MetaCyc_GJPS_3180_MONOMER.
- H(+) + oxaloacetate + phosphate <=> CO(2) + H2O + phosphoenolpyruvate in the intracellular. phosphate:oxaloacetate carboxy-lyase (adding phosphate;phosphoenolpyruvate-forming) (EC 4.1.1.31), encoded by GDIA_RS16600 [Gdia_3306] or pckA [Gdia_1393].
- pyruvate + ATP + phosphate <=> H(+) + diphosphate(3-) + AMP + phosphoenolpyruvate in the intracellular. ATP:pyruvate,phosphate phosphotransferase (EC 2.7.9.1), encoded by ppdK [Gdia_2026] or MetaCyc_GJPS_1341_MONOMER.
- H(+) + oxaloacetate + NADPH <=> NADP(+) + (S)-malate in the intracellular. (S)-malate:NADP+ oxidoreductase (EC 1.1.1.299, 1.1.1.82), encoded by MetaCyc_GJPS_1654_MONOMER.
- H(+) + NADH(2-) + oxaloacetate <=> NAD(+) + (S)-malate in the intracellular. (S)-malate:NAD+ oxidoreductase (EC 1.1.1.299, 1.1.1.37, 1.1.1.38), no gene assigned.
- H2O + D-fructofuranose 1,6-bisphosphate(4-) <=> beta-D-fructofuranose 6-phosphate(2-) + phosphate in the intracellular. D-Fructose-1,6-bisphosphate 1-phosphohydrolase (EC 3.1.3.11), encoded by glpX [Gdia_2503] or MetaCyc_GJPS_1050_MONOMER.
- D-erythrose 4-phosphate(2-) + glycerone phosphate <=> sedoheptulose 1,7-bisphosphate(4-) in the intracellular. Sedoheptulose 1,7-bisphosphate D-glyceraldehyde-3-phosphate-lyase (EC 4.1.2.-, 4.1.2.13), encoded by GDIA_RS07565 [Gdia_1516].
- 3-phosphonato-D-glyceroyl phosphate(4-) + ADP <=> 3-phospho-D-glycerate + ATP in the intracellular. ATP:3-phospho-D-glycerate 1-phosphotransferase (EC 2.7.2.3), encoded by GDIA_RS02625 [Gdia_0520] or MetaCyc_GJPS_2343_MONOMER.

Subsystem: Carbon fixation in photosynthetic organisms